Pathway: Valine, leucine and isoleucine biosynthesis - Psychrobacter sp. YP14
KEGG pathway psyy00290
Organism: Psychrobacter sp. YP14 (Prokaryotes > Bacteria > other Gammaproteobacteria > Psychrobacter)
Derived from the reference map by orthology, which does not show that the pathway is active here.
Class: Metabolism > Amino acid metabolism

Valine/isoleucine biosynthesis, pyruvate => valine / 2-oxobutanoate => isoleucine (module M00019, complete in this genome):
1) Pyruvate => (S)-2-Acetolactate. (S)-2-Acetolactate + CO2 <=> 2 Pyruvate (R00226, EC 2.2.1.6). Catalysed by acetolactate synthase I/II/III large subunit: DLE54_03170; acetolactate synthase I/III small subunit: DLE54_03175.
2) (S)-2-Acetolactate <=> 3-Hydroxy-3-methyl-2-oxobutanoic acid (R05071, EC 1.1.1.86). Catalysed by ketol-acid reductoisomerase: DLE54_03180.
3) 3-Hydroxy-3-methyl-2-oxobutanoic acid <=> (R)-2,3-Dihydroxy-3-methylbutanoate. (R)-2,3-Dihydroxy-3-methylbutanoate + NADP+ <=> 3-Hydroxy-3-methyl-2-oxobutanoic acid + NADPH + H+ (R04440, EC 1.1.1.86). Catalysed by ketol-acid reductoisomerase: DLE54_03180.
  Alternative to steps 2-3: (S)-2-Acetolactate => (R)-2,3-Dihydroxy-3-methylbutanoate. (R)-2,3-Dihydroxy-3-methylbutanoate + NADP+ <=> (S)-2-Acetolactate + NADPH + H+ (R04439, EC 1.1.1.86). Catalysed by ketol-acid reductoisomerase: DLE54_03180.
4) (R)-2,3-Dihydroxy-3-methylbutanoate => 3-Methyl-2-oxobutanoic acid. (R)-2,3-Dihydroxy-3-methylbutanoate <=> 3-Methyl-2-oxobutanoic acid + H2O (R04441, EC 4.2.1.9). Catalysed by dihydroxy-acid dehydratase: DLE54_06345.
5) 3-Methyl-2-oxobutanoic acid => L-Valine. L-Valine + 2-Oxoglutarate <=> 3-Methyl-2-oxobutanoic acid + L-Glutamate (R01214, EC 2.6.1.42). Catalysed by branched-chain amino acid aminotransferase: DLE54_04945.
6) New starting compound: 2-Oxobutanoate => (S)-2-Aceto-2-hydroxybutanoate. Pyruvate + 2-Oxobutanoate <=> (S)-2-Aceto-2-hydroxybutanoate + CO2 (R08648, EC 2.2.1.6). Catalysed by acetolactate synthase I/II/III large subunit: DLE54_03170; acetolactate synthase I/III small subunit: DLE54_03175.
7) (S)-2-Aceto-2-hydroxybutanoate <=> (R)-3-Hydroxy-3-methyl-2-oxopentanoate (R05069, EC 1.1.1.86). Catalysed by ketol-acid reductoisomerase: DLE54_03180.
8) (R)-3-Hydroxy-3-methyl-2-oxopentanoate <=> (R)-2,3-Dihydroxy-3-methylpentanoate. (R)-2,3-Dihydroxy-3-methylpentanoate + NADP+ <=> (R)-3-Hydroxy-3-methyl-2-oxopentanoate + NADPH + H+ (R05068, EC 1.1.1.86). Catalysed by ketol-acid reductoisomerase: DLE54_03180.
9) (R)-2,3-Dihydroxy-3-methylpentanoate => (S)-3-Methyl-2-oxopentanoic acid. (R)-2,3-Dihydroxy-3-methylpentanoate <=> (S)-3-Methyl-2-oxopentanoic acid + H2O (R05070, EC 4.2.1.9). Catalysed by dihydroxy-acid dehydratase: DLE54_06345.
10) (S)-3-Methyl-2-oxopentanoic acid => L-Isoleucine. L-Isoleucine + 2-Oxoglutarate <=> (S)-3-Methyl-2-oxopentanoic acid + L-Glutamate (R02199, EC 2.6.1.42). Catalysed by branched-chain amino acid aminotransferase: DLE54_04945.

Leucine biosynthesis, 2-oxoisovalerate => 2-oxoisocaproate (module M00432, complete in this genome):
1) 3-Methyl-2-oxobutanoic acid + Acetyl-CoA => alpha-Isopropylmalate. alpha-Isopropylmalate + CoA <=> Acetyl-CoA + 3-Methyl-2-oxobutanoic acid + H2O (R01213, EC 2.3.3.13). Catalysed by 2-isopropylmalate synthase: leuA (DLE54_05185).
2) alpha-Isopropylmalate <=> (2R,3S)-3-Isopropylmalate. alpha-Isopropylmalate <=> 2-Isopropylmaleate + H2O (R03968, EC 4.2.1.33). Catalysed by 3-isopropylmalate/(R)-2-methylmalate dehydratase large subunit: leuC (DLE54_09145); 3-isopropylmalate/(R)-2-methylmalate dehydratase small subunit: leuD (DLE54_09140). Then: (2R,3S)-3-Isopropylmalate <=> 2-Isopropylmaleate + H2O (R04001, EC 4.2.1.33). Catalysed by 3-isopropylmalate/(R)-2-methylmalate dehydratase large subunit: leuC; 3-isopropylmalate/(R)-2-methylmalate dehydratase small subunit: leuD.
3) (2R,3S)-3-Isopropylmalate => 4-Methyl-2-oxopentanoate. (2R,3S)-3-Isopropylmalate + NAD+ <=> (2S)-2-Isopropyl-3-oxosuccinate + NADH + H+ (R04426, EC 1.1.1.85). Catalysed by 3-isopropylmalate dehydrogenase: leuB (DLE54_09135). Then: 4-Methyl-2-oxopentanoate + CO2 <=> (2S)-2-Isopropyl-3-oxosuccinate (R01652). Non-enzymatic.

Isoleucine biosynthesis, pyruvate => 2-oxobutanoate (module M00535, partly present):
1) Pyruvate => (R)-2-Methylmalate. Reaction R07399. No gene is listed for this step.
2) (R)-2-Methylmalate => 2-Methylmaleate. (R)-2-Methylmalate <=> 2-Methylmaleate + H2O (R03896, EC 4.2.1.35). Catalysed by 3-isopropylmalate/(R)-2-methylmalate dehydratase large subunit: leuC; 3-isopropylmalate/(R)-2-methylmalate dehydratase small subunit: leuD.
3) 2-Methylmaleate => D-erythro-3-Methylmalate. 2-Methylmaleate + H2O <=> D-erythro-3-Methylmalate (R03898, EC 4.2.1.35). Catalysed by 3-isopropylmalate/(R)-2-methylmalate dehydratase large subunit: leuC; 3-isopropylmalate/(R)-2-methylmalate dehydratase small subunit: leuD.
4) D-erythro-3-Methylmalate => 2-Oxobutanoate. 2-Oxobutanoate + CO2 + NADH + H+ <=> D-erythro-3-Methylmalate + NAD+ (R00994, EC 1.1.1.85). Catalysed by 3-isopropylmalate dehydrogenase: leuB.

Further reactions:
  L-Threonine => 2-Oxobutanoate. L-Threonine <=> 2-Oxobutanoate + Ammonia (R00996, EC 4.3.1.19). Catalysed by threonine dehydratase: ilvA (DLE54_03900).
  3-Methyl-2-oxobutanoic acid <=> L-Valine. L-Valine + Pyruvate <=> 3-Methyl-2-oxobutanoic acid + L-Alanine (R01215, EC 2.6.1.66). Catalysed by valine--pyruvate aminotransferase: DLE54_00510; alanine-synthesizing transaminase: DLE54_04095.
  L-Leucine <=> 4-Methyl-2-oxopentanoate. L-Leucine + 2-Oxoglutarate <=> 4-Methyl-2-oxopentanoate + L-Glutamate (R01090, EC 2.6.1.42). Catalysed by branched-chain amino acid aminotransferase: DLE54_04945.

Modules complete in this genome:
  Valine/isoleucine biosynthesis, pyruvate => valine / 2-oxobutanoate => isoleucine (M00019)
  Isoleucine biosynthesis, threonine => 2-oxobutanoate => isoleucine (M00570)
  Leucine biosynthesis, 2-oxoisovalerate => 2-oxoisocaproate (M00432)
